One subsystem of KBase model GCF_000019965.1, a genome-scale metabolic model of Opitutus terrae PB90-1: 6 reactions and 7 genes.
The model file names no subsystems; reactions are grouped by the subsystem or pathway that their identifiers have in BiGG, VMH, KEGG or MetaCyc, so a group may be only a fragment of its pathway.

1. carbonate hydro-lyase (carbon-dioxide-forming), EC 4.2.1.1
   H+ + H2CO3 ⇌ H2O + CO2  (cytosol)
   Genes: OTER_RS10270 and OTER_RS16715 and OTER_RS13035

2. Ammonia:ferredoxin oxidoreductase, EC 1.7.7.1
   2 H2O + NH3 + 6 Oxidizedferredoxin ⇌ 8 H+ + Nitrite + 6 Reducedferredoxin  (cytosol)
   Genes: OTER_RS08850

3. ammonium-hydroxide:NADP+ oxidoreductase, EC 1.6.6.-, 1.7.1.15, 1.7.1.4
   3 NADH + 5 H+ + Nitrite → 2 H2O + 3 NAD + NH3  (cytosol)
   Genes: OTER_RS08865

4. ammonia:ferricytochrome-c oxidoreductase, EC 1.7.2.2
   2 H2O + NH3 + 6 Cytochrome c3+ ⇌ 8 H+ + Nitrite + 6 Cytochrome c2+  (cytosol)
   Genes: OTER_RS23245

5. nitric oxide, NAD(P)H2:oxygen oxidoreductase, EC 1.14.12.17
   NADH + 2 O2 + 2 NO ⇌ NAD + H+ + 2 Nitrate  (cytosol)
   Genes: OTER_RS04065

6. nitric oxide, NADPH2:oxygen oxidoreductase, EC 1.14.12.17
   NADPH + 2 O2 + 2 NO ⇌ NADP + H+ + 2 Nitrate  (cytosol)
   Genes: OTER_RS04065

Subsystem: Nitrogen metabolism